Arginine and proline metabolism in Streptomyces albus
Subsystem of KBase model GCF_000827005.1, a genome-scale metabolic model of Streptomyces albus. It holds 28 reactions and 46 genes.
The model file names no subsystems; reactions are grouped by the subsystem or pathway that their identifiers have in BiGG, VMH, KEGG or MetaCyc, so a group may be only a fragment of its pathway.

reaction | equation | compartment | EC | gene rule | PMID
rxn02360_c0: trans-4-Hydroxy-L-proline 2-epimerase | trans-4-Hydroxy-L-proline <-> cis-4-Hydroxy-D-proline | cytosol | 5.1.1.8 | SLNWT_RS23790 | -
rxn02946_c0: cis-4-Hydroxy-D-proline:oxygen oxidoreductase (deaminating) | O2 + cis-4-Hydroxy-D-proline -> H2O2 + H+ + 1-Pyrroline-4-hydroxy-2-carboxylate | cytosol | 1.4.3.3 | SLNWT_RS01800 | -
rxn09265_c0: Spermidine acetyltransferase (N8) | Acetyl-CoA + Spermidine -> CoA + H+ + N8-Acetylspermidine | cytosol | 2.3.1.57 | SLNWT_RS10545 | -
rxn00395_c0: L-Arginine iminohydrolase | H2O + L-Arginine -> NH3 + Citrulline | cytosol | 3.5.3.6 | SLNWT_RS04070 | -
rxn02071_c0: D-Proline:oxygen oxidoreductase (deaminating) | O2 + D-Proline -> H2O2 + H+ + 1-Pyrroline-2-carboxylate | cytosol | 1.4.3.3 | SLNWT_RS01800 | -
rxn01637_c0: N2-Acetyl-L-ornithine:2-oxoglutarate aminotransferase | 2-Oxoglutarate + N-Acetylornithine <-> L-Glutamate + 2-Acetamido-5-oxopentanoate | cytosol | 2.6.1.11 | SLNWT_RS10325 and SLNWT_RS32280 and SLNWT_RS29275 and SLNWT_RS15530 | -
rxn00179_c0: ATP:L-glutamate 5-phosphotransferase | ATP + L-Glutamate <-> ADP + L-Glutamyl 5-phosphate | cytosol | 2.7.2.11 | SLNWT_RS24330 | -
rxn02373_c0: L-glutamate-5-semialdehyde:NADP+ 5-oxidoreductase (phosphorylating) | NADPH + H+ + L-Glutamyl 5-phosphate -> NADP + Phosphate + L-Glutamate5-semialdehyde | cytosol | 1.2.1.41 | SLNWT_RS24340 | -
rxn02374_c0: L-glutamate 5-semialdehyde dehydratase (spontaneous) | L-Glutamate5-semialdehyde -> H2O + H+ + 1-Pyrroline-5-carboxylate | cytosol | - | - | -
rxn09188_c0: Proline dehydrogenase | FAD + L-Proline <-> FADH2 + 1-Pyrroline-5-carboxylate | cytosol | 1.5.99.8 | SLNWT_RS08000 | -
rxn00931_c0: L-Proline:NADP+ 5-oxidoreductase | NADP + L-Proline <-> NADPH + 2 H+ + 1-Pyrroline-5-carboxylate | cytosol | 1.5.1.2 | SLNWT_RS13180 | -
rxn00929_c0: L-Proline:NAD+ 5-oxidoreductase | NAD + L-Proline <-> NADH + 2 H+ + 1-Pyrroline-5-carboxylate | cytosol | 1.5.1.2 | SLNWT_RS13180 | -
rxn00467_c0: L-Ornithine:2-oxo-acid aminotransferase | 2-Oxoglutarate + Ornithine <-> L-Glutamate + L-Glutamate5-semialdehyde | cytosol | 2.6.1.13 | SLNWT_RS22760 and SLNWT_RS21930 and SLNWT_RS01295 | -
rxn00192_c0: Acetyl-CoA:L-glutamate N-acetyltransferase | Acetyl-CoA + L-Glutamate -> CoA + H+ + N-Acetyl-L-glutamate | cytosol | 2.3.1.1 | SLNWT_RS15520 and SLNWT_RS29265 | -
rxn01636_c0: N2-Acetyl-L-ornithine:L-glutamate N-acetyltransferase | L-Glutamate + N-Acetylornithine <-> Ornithine + N-Acetyl-L-glutamate | cytosol | 2.3.1.35 | SLNWT_RS15520 and SLNWT_RS29265 | -
rxn00471_c0: L-ornithine ammonia-lyase (cyclizing; L-proline-forming) | Ornithine -> NH3 + L-Proline | cytosol | 4.3.1.12 | SLNWT_RS20005 and SLNWT_RS20075 and SLNWT_RS20000 | -
rxn00469_c0: N2-Acetyl-L-ornithine amidohydrolase | H2O + N-Acetylornithine <-> Acetate + Ornithine | cytosol | 3.5.1.14, 3.5.1.16 | SLNWT_RS05005 | -
rxn01019_c0: Carbamoyl-phosphate:L-ornithine carbamoyltransferase | Ornithine + Carbamoylphosphate -> Phosphate + H+ + Citrulline | cytosol | 2.1.3.3 | SLNWT_RS04065 | -
rxn00470_c0: L-ornithine carboxy-lyase (putrescine-forming) | Ornithine + H+ -> CO2 + Putrescine | cytosol | 4.1.1.17 | - | -
rxn01917_c0: ATP:N-acetyl-L-glutamate 5-phosphotransferase | ATP + N-Acetyl-L-glutamate <-> ADP + n-acetylglutamyl-phosphate | cytosol | 2.7.2.8 | SLNWT_RS15525 and SLNWT_RS29270 | -
rxn02465_c0: N-acetyl-L-glutamate-5-semialdehyde:NADP+ 5-oxidoreductase (phosphrylating) | NADPH + H+ + n-acetylglutamyl-phosphate -> NADP + Phosphate + 2-Acetamido-5-oxopentanoate | cytosol | 1.2.1.38 | SLNWT_RS15515 and SLNWT_RS29255 | -
rxn00183_c0: L-Glutamate 5-semialdehyde:NAD+ oxidoreductase | H2O + NAD + L-Glutamate5-semialdehyde -> NADH + L-Glutamate + 2 H+ | cytosol | 1.2.1.88, 1.5.1.12 | SLNWT_RS07995 | -
rxn02275_c0: 4-Guanidinobutanamide amidohydrolase | H2O + 4-Guanidinobutanamide -> NH3 + 4-Guanidinobutanoate | cytosol | 3.5.1.4 | SLNWT_RS28655 and SLNWT_RS16280 | -
rxn02359_c0: trans-4-Hydroxy-L-proline:(acceptor) oxidoreductase | FAD + trans-4-Hydroxy-L-proline <-> FADH2 + 3-Hydroxy-L-1-pyrroline-5-carboxylate | cytosol | 1.5.-.- | SLNWT_RS08000 | -
rxn01459_c0: 4-Aminobutyraldehyde:NAD+ oxidoreductase | H2O + NADP + 4-Aminobutanal -> NADPH + 2 H+ + GABA | cytosol | 1.2.1.3 | SLNWT_RS31825 and SLNWT_RS00140 and SLNWT_RS00235 and SLNWT_RS22270 and SLNWT_RS22750 and SLNWT_RS03385 and SLNWT_RS22275 and SLNWT_RS28515 and SLNWT_RS02795 and SLNWT_RS21460 and SLNWT_RS02810 and SLNWT_RS13650 | -
rxn01851_c0: 4-aminobutanal:NAD+ 1-oxidoreductase | H2O + NAD + 4-Aminobutanal -> NADH + 2 H+ + GABA | cytosol | 1.2.1.-, 1.2.1.19, 1.2.1.3 | (SLNWT_RS31825 and SLNWT_RS00140 and SLNWT_RS00235 and SLNWT_RS22270 and SLNWT_RS22750 and SLNWT_RS03385 and SLNWT_RS22275 and SLNWT_RS28515 and SLNWT_RS02795 and SLNWT_RS21460 and SLNWT_RS02810 and SLNWT_RS13650) or (SLNWT_RS03975 and SLNWT_RS07405) | -
rxn00002_c0: Urea-1-carboxylate amidohydrolase | H2O + 3 H+ + Allophanate -> 2 CO2 + 2 NH3 | cytosol | 3.5.1.54 | SLNWT_RS30120 and SLNWT_RS30115 | -
rxn01029_c0: Agmatine iminohydrolase | H2O + Agmatine -> NH3 + N-Carbamoylputrescine | cytosol | 3.5.3.12 | SLNWT_RS22835 | -